One subsystem of Model Exported from COBRA Toolbox (emilpaulitz/PCM), a genome-scale metabolic model of an organism or community that the file does not name: 5 reactions and 6 genes.

- H2O, water + N-Acetylornithine → Acetate + L-Ornithine + H+, proton in the chloroplast. N2-acetyl-L-ornithine amidohydrolase (EC 3.5.1.14, 3.5.1.16), encoded by Potri.001G143200 or Potri.003G091100. Evidence and GPR from Uniprot or BRENDA
- alpha-Ketoglutarate, 2-Oxoglutarate + H+, proton + N-Acetylornithine ⇌ Glutamate + N-Acetyl-L-glutamate 5-semialdehyde in the chloroplast. N2-Acetyl-L-ornithine:2-oxoglutarate aminotransferase (EC 2.6.1.11), no gene assigned.
- [FA0705] CoA 2:0 [Acetyl coenzyme A] + Glutamate + H+, proton ⇌ CoA + N-Acetyl-L-glutamate in the chloroplast. acetyl-CoA:L-glutamate N-acetyltransferase (EC 2.3.1.1), encoded by LOC104426487.
- Adenosine 5-triphosphate + H+, proton + N-Acetyl-L-glutamate ⇌ Adenosine 5-diphosphate + N-Acetyl-L-glutamate 5-phosphate in the chloroplast. ATP:N-acetyl-L-glutamate 5-phosphotransferase (EC 2.7.2.8), encoded by LOC104437278 or lcl_NC_052614.1_prot_XP_010048499.2_2341.
- NADP+ + Orthophosphate + H+, proton + N-Acetyl-L-glutamate 5-semialdehyde ⇌ NADPH + N-Acetyl-L-glutamate 5-phosphate in the chloroplast. N-acetyl-L-glutamate-5-semialdehyde:NADP+ 5-oxidoreductase (phosphrylating) (EC 1.2.1.38), encoded by LOC104418768.

Subsystem: MetaCyc:L-ornithine biosynthesis I